One subsystem of AGORA2 Acinetobacter baumannii AB 2008 15 45, a genome-scale metabolic model of Acinetobacter baumannii AB 2008 15 45, version 2.01: 3 reactions and 2 genes.

- H+ + NADH + Nitrate → H2O + NAD+ + Nitrite in the cytosol. nitrate reductase NADH (EC 1.7.1.1), encoded by 1221256.3.3512_34.peg.
- H+ + NADPH + Nitrate → H2O + NADP+ + Nitrite in the cytosol. nitrate reductase NADPH (EC 1.7.1.3), encoded by 1221256.3.3512_34.peg. MetaNetX MNXR6576.
- H2O + 2 H+ + (-)-Ureidoglycolate → CO2 + glyoxylate + 2 Ammonium in the cytosol. Ureidoglycolate hydrolase (EC 3.5.3.19), encoded by B752_RS0114990. MetaNetX MNXR84388.

Subsystem: Nitrogen metabolism